AGORA2 Streptococcus mutans B: Plant polysaccharide degradation
Organism: Streptococcus mutans B
11 reactions and 6 genes.

1. UDP-apiose:apigenin 7-O-beta-D-glucoside 2-O-beta-D-apiofuranosyltransferase
   Apigenin 7-O-beta-D-glucoside + UDP-apiose ⇌ Apigenin 7-O-[beta-D-apiosyl-(1->2)-beta-D-glucoside] + H+ + UDP  (cytosol)
   Genes: SMU95_RS04235

2. Digalacturonate hydrolase
   Digalacturonate + H2O ⇌ 2 D-Galacturonate  (cytosol)
   Genes: WP_002267857.1 or SMU95_RS03605

3. Inulin degradation by beta-2->1-fructanase
   29 H2O + Chicory inulin → 29 D-Fructose + D-glucose  (cytosol)

4. Beta-2-1 fructan degradation, extracellular, EC 3.2.1.65
   2 H2O + Kestose (2 fru, 1 glc inulin-type fructo-oligosaccharide) → 2 D-Fructose + D-glucose  (extracellular space)

5. Beta-2-1 fructan degradation, extracellular, EC 3.2.1.65
   4 H2O + Kestopentaose (4 fru, 1 glc inulin-type fructo-oligosaccharide) → 4 D-Fructose + D-glucose  (extracellular space)

6. Beta-2-1 fructan degradation, extracellular, EC 3.2.1.65
   3 H2O + Kestotetraose (3 fru, 1 glc inulin-type fructo-oligosaccharide) → 3 D-Fructose + D-glucose  (extracellular space)

7. a-galactosidase (stachyose), EC 3.2.1.22
   H2O + Stachyose ⇌ D-Galactose + Raffinose  (cytosol)
   Genes: WP_002277861.1 or SMU95_RS03635
   MetaNetX MNXR35877

8. Raffinose galactohydrolase, EC 3.2.1.22
   H2O + Raffinose → D-Galactose + Sucrose  (cytosol)
   Genes: SMU95_RS03635 or WP_002277861.1
   MetaNetX MNXR32322

9. sucrose hydrolyzing enzyme, EC 3.2.1.26
   H2O + Sucrose → D-Fructose + D-glucose  (cytosol)
   MetaNetX MNXR93687

10. raffinose hydrolyzing enzyme, EC 3.2.1.26
   H2O + Raffinose → D-Fructose + Melibiose  (cytosol)
   Genes: SMU95_RS07780
   MetaNetX MNXR84097

11. a-galactosidase (melibiose), EC 3.2.1.22
   H2O + Melibiose → D-Galactose + D-glucose  (cytosol)
   Genes: SMU95_RS03635 or WP_002277861.1
   MetaNetX MNXR93706

Genes: SMU95_RS04235, WP_002267857.1, SMU95_RS03605, SMU95_RS03635, WP_002277861.1, SMU95_RS07780